Organism: Homo sapiens
Category: Metabolic

## Summary
A triglyceride (TG, triacylglycerol, TAG, or triacylglyceride) is an ester derived from glycerol and three fatty acids. Triglycerides are the main constituents of body fat in humans and other animals, as well as vegetable fat. They are also present in the blood to enable the bidirectional transference of adipose fat and blood glucose from the liver, and are a major component of human skin oils. (Wikipedia) De novo biosynthesis of triglycerides is also known as the phosphatidic acid pathway, and it is mainly associated with the liver and adipose tissue. All membrane-localized enzymes are coloured dark green in the image. First, dihydroxyacetone phosphate (or glycerone phosphate) from glycolysis is used by the cytosolic enzyme glycerol-3-phosphate dehydrogenase [NAD(+)] to synthesize sn-glycerol 3-phosphate. Second, the mitochondrial outer membrane enzyme glycerol-3-phosphate acyltransferase esterifies an acyl-group to the sn-1 position of sn-glycerol 3-phosphate to form 1-acyl-sn-glycerol 3-phosphate (lysophosphatidic acid or LPA). The next three steps are localized to the endoplasmic reticulum membrane. The enzyme 1-acyl-sn-glycerol-3-phosphate acyltransferase converts LPA into phosphatidic acid (1,2-diacyl-sn-glycerol 3-phosphate) by esterifying an acyl-group to the sn-2 position of the glycerol backbone. Next, magnesium-dependent phosphatidate phosphatase catalyzes the conversion of phosphatidic acid into diacylglycerol. Last, the enzyme diacylglycerol O-acyltransferase synthesizes triacylglycerol from diacylglycerol and a fatty acyl-CoA.

## Steps
1. NADH + Dihydroxyacetone phosphate + Hydrogen Ion => NAD + Glycerol 3-phosphate; catalysed by Glycerol-3-phosphate dehydrogenase [NAD(+)], cytoplasmic (GPD1)
2. Palmityl-CoA + Glycerol 3-phosphate => Coenzyme A + LPA(16:0/0:0); catalysed by Glycerol-3-phosphate acyltransferase 1, mitochondrial (GPAM)
3. Dihomo-gamma-Linolenoyl-CoA + LPA(16:0/0:0) => Coenzyme A + PA(16:0/20:3(8Z,11Z,14Z)); catalysed by 1-acyl-sn-glycerol-3-phosphate acyltransferase alpha (AGPAT1)
4. Water + PA(16:0/20:3(8Z,11Z,14Z)) => DG(16:0/20:3(8Z,11Z,14Z)/0:0) + Phosphate; catalysed by Phosphatidate phosphatase LPIN1 (LPIN1)
5. DG(16:0/20:3(8Z,11Z,14Z)/0:0) + Palmitoleyl-CoA => Coenzyme A + TG(16:0/20:3(8Z,11Z,14Z)/16:1(9Z)); catalysed by Diacylglycerol O-acyltransferase 1 (DGAT1)

## Linked pathways
Glycolysis via Dihydroxyacetone phosphate

## Proteins
Glycerol-3-phosphate acyltransferase 1, mitochondrial (GPAM, Q9HCL2); Glycerol-3-phosphate dehydrogenase [NAD(+)], cytoplasmic (GPD1, P21695); 1-acyl-sn-glycerol-3-phosphate acyltransferase alpha (AGPAT1, Q99943); Diacylglycerol O-acyltransferase 1 (DGAT1, O75907); Phosphatidate phosphatase LPIN1 (LPIN1, Q14693)

## Metabolites
Coenzyme A; DG(16:0/20:3(8Z,11Z,14Z)/0:0); Dihomo-gamma-Linolenoyl-CoA; Dihydroxyacetone phosphate; Glycerol 3-phosphate; Hydrogen Ion; LPA(16:0/0:0); NAD; NADH; PA(16:0/20:3(8Z,11Z,14Z)); Palmitoleyl-CoA; Palmityl-CoA; Phosphate; TG(16:0/20:3(8Z,11Z,14Z)/16:1(9Z)); Water

## References
PMID 18238778, PMID 21873652, PMID 16214399, PMID 8944226, PMID 24549054, PMID 7772607, PMID 14702039, PMID 17974005

Pathway: De Novo Triacylglycerol Biosynthesis TG(16:0/20:3(8Z,11Z,14Z)/16:1(9Z)) (SMP0032788, PW033688)